Model Exported from COBRA Toolbox (hongzhonglu/yeast_GEM_multi_omics_analysis): Alanine, aspartate and glutamate metabolism
Organism: Saccharomyces cerevisiae S288C
13 reactions and 14 genes.

1. 1-pyrroline-5-carboxylate dehydrogenase (r_0012)
   1-pyrroline-5-carboxylate + 2 H2O + NAD -> H+ + L-glutamate + NADH  (cytoplasm)
   Genes: PUT2 [YHR037W]
   Note: rxnDirection curated (PR #227)

2. alanine glyoxylate aminotransferase (r_0156)
   glyoxylate + L-alanine -> L-glycine + pyruvate  (cytoplasm)
   Genes: AGX1 [YFL030W]

3. aspartate transaminase (r_0218)
   2-oxoglutarate + L-aspartate <-> L-glutamate + oxaloacetate  (cytoplasm)
   Genes: AAT2 [YLR027C]

4. Monoamide of a dicarboxylic acid amidohydrolase (r_4336)
   H2O + 2-Oxoglutaramate <-> 2-oxoglutarate + ammonium  (cytoplasm)
   Genes: NIT3 [YLR351C]
   Note: added after new annotation (PR #142)

5. 4-aminobutyrate transaminase (r_0068)
   2-oxoglutarate + gamma-aminobutyrate -> L-glutamate + succinic semialdehyde  (cytoplasm)
   Genes: UGA1 [YGR019W]

6. aspartate transaminase (r_0216)
   2-oxoglutarate + L-aspartate <-> L-glutamate + oxaloacetate  (cytoplasm)
   Genes: AAT2 [YLR027C]

7. glutamate decarboxylase (r_0469)
   H+ + L-glutamate -> CO2 + gamma-aminobutyrate  (cytoplasm)
   Genes: GAD1 [YMR250W]

8. glutamate dehydrogenase (NAD) (r_0470)
   H2O + L-glutamate + NAD -> 2-oxoglutarate + ammonium + H+ + NADH  (cytoplasm)
   Genes: GDH2 [YDL215C]

9. glutamate dehydrogenase (NADP) (r_0471)
   2-oxoglutarate + ammonium + H+ + NADPH -> H2O + L-glutamate + NADP(+)  (cytoplasm)
   Genes: GDH3 [YAL062W] or GDH1 [YOR375C]

10. glutamine synthetase (r_0476)
   ammonium + ATP + L-glutamate -> ADP + H+ + L-glutamine + phosphate  (cytoplasm)
   Genes: GLN1 [YPR035W]

11. asparagine synthase (glutamine-hydrolysing) (r_0211)
   ATP + H2O + L-aspartate + L-glutamine -> AMP + diphosphate + H+ + L-asparagine + L-glutamate  (cytoplasm)
   Genes: ASN2 [YGR124W] or ASN1 [YPR145W]

12. L-asparaginase (r_0679)
   H2O + L-asparagine -> ammonium + L-aspartate  (cytoplasm)
   Genes: ASP1 [YDR321W]

13. succinate-semialdehyde dehydrogenase (NADP) (r_1023)
   H2O + NADP(+) + succinic semialdehyde -> 2 H+ + NADPH + succinate  (cytoplasm)
   Genes: UGA2 [YBR006W]